AGORA2 Enorma massiliensis phI: genome-scale metabolic model of Enorma massiliensis phI (version 2.01)
AGORA2 reconstructs the metabolism of human-associated microbes: drafts from KBase/ModelSEED refined with the DEMETER pipeline (Heinken et al. 2023, PMID 36658342).

The model has 856 reactions, 832 metabolites and 525 genes. Metabolites by compartment: cytosol 739, extracellular space 93.

Subsystems (reactions, genes):
- Exchange/demand reaction: 102, 99
- Transport, extracellular: 97, 90
- Glycerophospholipid metabolism: 97, 13
- Fatty acid synthesis: 52, 6
- Nucleotide interconversion: 51, 24
- Cell wall biosynthesis: 48, 19
- Glycolysis/gluconeogenesis: 30, 24
- Folate metabolism: 20, 15
- Pyruvate metabolism: 19, 17
- Ubiquinone and other terpenoid-quinone biosynthesis: 18, 1
- Peptide metabolism: 18, 3
- Valine, leucine, and isoleucine metabolism: 15, 9
- Methionine and cysteine metabolism: 15, 17
- Starch and sucrose metabolism: 14, 10
- Aminosugar metabolism: 14, 11
- Glycine, serine, alanine, and threonine metabolism: 14, 14
- Pyrimidine catabolism: 13, 6
- NAD metabolism: 13, 9
- Purine synthesis: 12, 11
- Terpenoid backbone biosynthesis: 11, 6
- Pentose phosphate pathway: 11, 12
- Arginine and proline metabolism: 10, 9
- Phenylalanine metabolism: 10, 13
- Galactose metabolism: 9, 10
- CoA synthesis: 9, 6
- Histidine metabolism: 9, 9
- Purine catabolism: 9, 4
- Pyrimidine synthesis: 8, 10
- Lysine metabolism: 8, 7
- Thiamine metabolism: 7, 4
- Vitamin B6 metabolism: 6, 4
- Citric acid cycle: 6, 3
- Alanine and aspartate metabolism: 6, 9
- Glutamate metabolism: 6, 10
- Vitamin B12 metabolism: 5, 0
- Urea cycle: 5, 6
- Reactions with no subsystem: 5, 9
- Nucleotide salvage pathway: 4, 4
- Fructose and mannose metabolism: 4, 6
- Tyrosine metabolism: 4, 6
- Propanoate metabolism: 3, 4
- Fatty acid oxidation: 3, 4
- Biotin metabolism: 3, 3
- Cholesterol metabolism: 3, 1
- Vitamin B2 metabolism: 3, 2
- Plant polysaccharide degradation: 3, 1
- Pentose and glucuronate interconversions: 2, 2
- Glutathione metabolism: 2, 3
- Benzoate degradation: 2, 3
- tRNA Charging: 2, 2
- Glyoxylate and dicarboxylate metabolism: 2, 3
- Unassigned: 2, 3
- Histone phosphorylation: 2, 8
- Aminobenzoate degradation: 1, 2
- Tetrahydrobiopterin metabolism: 1, 1
- Squalene and cholesterol synthesis: 1, 1
- Oxidative phosphorylation: 1, 1
- Others: 1, 1
- Steroid metabolism: 1, 2
- Lipopolysaccharide biosynthesis: 1, 1
- Nucleotide sugar metabolism: 1, 1
- Sulfur metabolism: 1, 1
- CoA catabolism: 1, 2